Pathway: Metabolic pathways - Bacillus subtilis subsp. subtilis BSP1 (part 8 of 8)
KEGG pathway bsl01100
Organism: Bacillus subtilis subsp. subtilis BSP1 (Prokaryotes > Bacteria > Bacilli > Bacillus)
The steps and any description are KEGG's general ones. This genome's genes are matched to them by orthology.

[Further reactions]
* 4-Hydroxy-2-oxoglutarate <=> Glyoxylate. 4-Hydroxy-2-oxoglutarate <=> Pyruvate + Glyoxylate (R00470, EC 4.1.3.42). Catalysed by 2-dehydro-3-deoxyphosphogluconate aldolase / (4S)-4-hydroxy-2-oxoglutarate aldolase: A7A1_2896.
* L-Asparagine <=> L-Aspartate. L-Asparagine + H2O <=> L-Aspartate + Ammonia (R00485, EC 3.5.1.1). Catalysed by L-asparaginase: A7A1_1929, A7A1_3052.
* L-Asparagine <=> L-Aspartate. ATP + L-Aspartate + L-Glutamine + H2O <=> AMP + Diphosphate + L-Asparagine + L-Glutamate (R00578, EC 6.3.5.4). Catalysed by asparagine synthase (glutamine-hydrolysing): A7A1_0895, A7A1_2180.
* ITP <=> IMP. ITP + H2O <=> IMP + Diphosphate (R00720, EC 3.6.1.66). Catalysed by XTP/dITP diphosphohydrolase: A7A1_1585.
* ITP <=> IDP. ATP + IDP <=> ADP + ITP (R00722, EC 2.7.4.6). Catalysed by nucleoside-diphosphate kinase: A7A1_2962.
* Ethanol <=> Acetaldehyde. Ethanol + NADP+ <=> Acetaldehyde + NADPH + H+ (R00746, EC 1.1.1.2). Catalysed by alcohol dehydrogenase (NADP+): A7A1_0342.
* Ethanol <=> Acetaldehyde. Ethanol + NAD+ <=> Acetaldehyde + NADH + H+ (R00754, EC 1.1.1.1). Catalysed by S-(hydroxymethyl)glutathione dehydrogenase / alcohol dehydrogenase: A7A1_0338.
* Maltose 6'-phosphate <=> D-Glucose 6-phosphate. H2O + Maltose 6'-phosphate <=> D-Glucose + D-Glucose 6-phosphate (R00838, EC 3.2.1.122). Catalysed by maltose-6'-phosphate glucosidase: A7A1_0600.
* D-Sorbitol <=> D-Fructose. D-Sorbitol + NAD+ <=> D-Fructose + NADH + H+ (R00875, EC 1.1.1.14). Catalysed by L-iditol 2-dehydrogenase: A7A1_0005.
* D-Ribose <=> D-Ribose 5-phosphate. ATP + D-Ribose <=> ADP + D-Ribose 5-phosphate (R01051, EC 2.7.1.15). Catalysed by ribokinase: A7A1_1125.
* ADP-ribose <=> D-Ribose 5-phosphate. ADP-ribose + H2O <=> AMP + D-Ribose 5-phosphate (R01054, EC 3.6.1.13, 3.6.1.-). Catalysed by ADP-ribose diphosphatase: A7A1_3055.
* Butanoylphosphate <=> Butanoyl-CoA. Butanoyl-CoA + Orthophosphate <=> CoA + Butanoylphosphate (R01174, EC 2.3.1.19). Catalysed by phosphate butyryltransferase: A7A1_3634.
* 2-Oxosuccinamate <=> Oxaloacetate. 2-Oxosuccinamate + H2O <=> Oxaloacetate + Ammonia (R00348, EC 3.5.1.3). Catalysed by omega-amidase: A7A1_1501.
* Acyl-[acyl-carrier protein] <=> trans-2,3-Dehydroacyl-[acyl-carrier protein]. Acyl-[acyl-carrier protein] + NADP+ <=> trans-2,3-Dehydroacyl-[acyl-carrier protein] + NADPH + H+ (R01404, EC 1.3.1.10, 1.3.1.104). Catalysed by enoyl-[acyl-carrier protein] reductase I: A7A1_0989; enoyl-[acyl-carrier protein] reductase III: A7A1_0300.
* 1,4-beta-D-Xylan <=> D-Xylose. D-Xylose + 1,4-beta-D-Xylan <=> 1,4-beta-D-Xylan + H2O (R01433, EC 3.2.1.37). Catalysed by xylan 1,4-beta-xylosidase: A7A1_3322.
* D-Xylose <=> D-Xylulose (R01432, EC 5.3.1.5). Catalysed by xylose isomerase: A7A1_3320.
* Cob(I)alamin <=> Cobamide coenzyme. ATP + Cob(I)alamin <=> Triphosphate + Cobamide coenzyme (R01492, EC 2.5.1.17). Catalysed by cob(I)alamin adenosyltransferase: A7A1_2532.
* Deoxycytidine <=> dCMP. dCMP + H2O <=> Deoxycytidine + Orthophosphate (R01664, EC 3.1.3.5). Catalysed by 5'-nucleotidase: A7A1_2343; 2',3'-cyclic-nucleotide 2'-phosphodiesterase / 3'-nucleotidase / 5'-nucleotidase: A7A1_0633.
* Deoxycytidine <=> dCMP. ATP + Deoxycytidine <=> ADP + dCMP (R01666, EC 2.7.1.74). Catalysed by deoxyadenosine/deoxycytidine kinase: A7A1_1229.
* Butanoylphosphate <=> Butanoic acid. ATP + Butanoic acid <=> ADP + Butanoylphosphate (R01688, EC 2.7.2.7). Catalysed by butyrate kinase: A7A1_3636.
* Butanoic acid <=> Butanoyl-CoA. Butanoyl-CoA + Acetate <=> Butanoic acid + Acetyl-CoA (R01179, EC 2.8.3.8). Catalysed by acetate CoA/acetoacetate CoA-transferase alpha subunit: A7A1_2844; acetate CoA/acetoacetate CoA-transferase beta subunit: A7A1_2843.
* (R)-S-Lactoylglutathione <=> (R)-Lactate. (R)-S-Lactoylglutathione + H2O <=> Glutathione + (R)-Lactate (R01736, EC 3.1.2.6). Catalysed by hydroxyacylglutathione hydrolase: A7A1_3562.
* 2-Keto-D-gluconic acid <=> D-Gluconic acid. D-Gluconic acid + NADP+ <=> 2-Keto-D-gluconic acid + NADPH + H+ (R01739, EC 1.1.1.215). Catalysed by glyoxylate/hydroxypyruvate/2-ketogluconate reductase: A7A1_2688.
* O-Acetyl-L-homoserine <=> L-Homoserine. Acetyl-CoA + L-Homoserine <=> CoA + O-Acetyl-L-homoserine (R01776, EC 2.3.1.31). Catalysed by homoserine O-succinyltransferase/O-acetyltransferase: A7A1_2877.
* O-Acetyl-L-homoserine <=> L-Homocysteine. O-Acetyl-L-homoserine + Thiosulfate + Thioredoxin + H+ <=> L-Homocysteine + Sulfite + Thioredoxin disulfide + Acetate (R02026). Catalysed by cystathionine gamma-synthase: A7A1_3138.
* Imidazole-4-acetaldehyde <=> Imidazole-4-acetate. Imidazole-4-acetaldehyde + NAD+ + H2O <=> Imidazole-4-acetate + NADH + H+ (R04065, EC 1.2.1.3). Catalysed by aldehyde dehydrogenase (NAD+): A7A1_0215, A7A1_1956, A7A1_2044, A7A1_2801.
* D-Mannitol 1-phosphate <=> D-Fructose 6-phosphate. D-Mannitol 1-phosphate + NAD+ <=> D-Fructose 6-phosphate + NADH + H+ (R00758, EC 1.1.1.17). Catalysed by mannitol-1-phosphate 5-dehydrogenase: A7A1_3079.
* (S)-Lactaldehyde <=> Methylglyoxal. (S)-Lactaldehyde + NADP+ <=> Methylglyoxal + NADPH + H+ (R02260, EC 1.1.1.283). Catalysed by methylglyoxal/glyoxal reductase: A7A1_0776, A7A1_2557.
* Nicotinamide-beta-riboside <=> Nicotinamide. Nicotinamide-beta-riboside + Orthophosphate <=> Nicotinamide + alpha-D-Ribose 1-phosphate (R02294, EC 2.4.2.1). Catalysed by purine-nucleoside phosphorylase: A7A1_3043; purine-nucleoside phosphorylase: A7A1_2834.
* Nicotinamide-beta-riboside <=> Nicotinamide D-ribonucleotide. Nicotinamide D-ribonucleotide + H2O <=> Nicotinamide-beta-riboside + Orthophosphate (R02323, EC 3.1.3.5). Catalysed by 5'-nucleotidase: A7A1_2343; 2',3'-cyclic-nucleotide 2'-phosphodiesterase / 3'-nucleotidase / 5'-nucleotidase: A7A1_0633.
* Nicotinamide D-ribonucleotide <=> NAD+. ATP + Nicotinamide D-ribonucleotide <=> Diphosphate + NAD+ (R00137, EC 2.7.7.18). Catalysed by nicotinate-nucleotide adenylyltransferase: A7A1_0865.
* L-Rhamnose <=> L-Rhamnulose (R02437, EC 5.3.1.14). Catalysed by L-rhamnose isomerase: A7A1_2229.
* L-Rhamnulose <=> L-Rhamnulose 1-phosphate. ATP + L-Rhamnulose <=> ADP + L-Rhamnulose 1-phosphate (R03014, EC 2.7.1.5). Catalysed by rhamnulokinase: A7A1_2231.
* Deoxycytidine <=> Deoxyuridine. Deoxycytidine + H2O <=> Deoxyuridine + Ammonia (R02485, EC 3.5.4.5). Catalysed by cytidine deaminase: A7A1_3220.
* Deoxyuridine <=> dUMP. ATP + Deoxyuridine <=> ADP + dUMP (R02099, EC 2.7.1.21). Catalysed by thymidine kinase: A7A1_2736.
* Deoxyuridine <=> dUMP. dUMP + H2O <=> Deoxyuridine + Orthophosphate (R02102, EC 3.1.3.5). Catalysed by 5'-nucleotidase: A7A1_2343; 2',3'-cyclic-nucleotide 2'-phosphodiesterase / 3'-nucleotidase / 5'-nucleotidase: A7A1_0633.
* Deoxyuridine <=> Uracil. Deoxyuridine + Orthophosphate <=> Uracil + 2-Deoxy-D-ribose 1-phosphate (R02484, EC 2.4.2.2, 2.4.2.1). Catalysed by pyrimidine-nucleoside phosphorylase: A7A1_2001; purine-nucleoside phosphorylase: A7A1_3043; purine-nucleoside phosphorylase: A7A1_2834.
* (R)-S-Lactoylglutathione <=> Methylglyoxal. (R)-S-Lactoylglutathione <=> Glutathione + Methylglyoxal (R02530, EC 4.4.1.5). Catalysed by lactoylglutathione lyase: A7A1_1272, A7A1_2093.
* Mannitol <=> D-Mannitol 1-phosphate. Protein N(pi)-phospho-L-histidine + Mannitol <=> Protein histidine + D-Mannitol 1-phosphate (R02704, EC 2.7.1.197). Catalysed by mannitol PTS system EIICBA or EIICB component: A7A1_3080.
* beta-D-Fructose 6-phosphate <=> alpha-D-Glucose 6-phosphate. alpha-D-Glucose 6-phosphate <=> beta-D-Fructose 6-phosphate (R02740, EC 5.3.1.9). Catalysed by glucose-6-phosphate isomerase: A7A1_2247.
* 2-Deoxy-D-ribose 1-phosphate <=> 2-Deoxy-D-ribose 5-phosphate (R02749, EC 5.4.2.7). Catalysed by phosphopentomutase: A7A1_3044.
* 2-Deoxy-D-ribose 5-phosphate <=> D-Glyceraldehyde 3-phosphate. 2-Deoxy-D-ribose 5-phosphate <=> D-Glyceraldehyde 3-phosphate + Acetaldehyde (R01066, EC 4.1.2.4). Catalysed by deoxyribose-phosphate aldolase: A7A1_2000.
* 2-Deoxy-D-ribose 5-phosphate <=> Deoxyribose. 2-Deoxy-D-ribose 5-phosphate + ADP <=> Deoxyribose + ATP (R02750, EC 2.7.1.15). Catalysed by ribokinase: A7A1_1125.
* 3-Oxoacyl-[acyl-carrier protein] <=> (3R)-3-Hydroxyacyl-[acyl-carrier protein]. (3R)-3-Hydroxyacyl-[acyl-carrier protein] + NADP+ <=> 3-Oxoacyl-[acyl-carrier protein] + NADPH + H+ (R02767, EC 1.1.1.100). Catalysed by 3-oxoacyl-[acyl-carrier protein] reductase: A7A1_0738, A7A1_2509, A7A1_3399, A7A1_3494.
* (3R)-3-Hydroxyacyl-[acyl-carrier protein] <=> trans-2,3-Dehydroacyl-[acyl-carrier protein]. (3R)-3-Hydroxyacyl-[acyl-carrier protein] <=> trans-2,3-Dehydroacyl-[acyl-carrier protein] + H2O (R10208, EC 4.2.1.59). Catalysed by 3-hydroxyacyl-[acyl-carrier-protein] dehydratase: A7A1_1078.
* UDP-N-acetylmuramoyl-L-alanine <=> UDP-N-acetylmuramoyl-L-alanyl-D-glutamate. ATP + UDP-N-acetylmuramoyl-L-alanine + D-Glutamate <=> ADP + Orthophosphate + UDP-N-acetylmuramoyl-L-alanyl-D-glutamate (R02783, EC 6.3.2.9). Catalysed by UDP-N-acetylmuramoylalanine--D-glutamate ligase: A7A1_0506.
* UDP-N-acetylmuramoyl-L-alanyl-gamma-D-glutamyl-L-lysine <=> UDPMurNAc(oyl-L-Ala-D-gamma-Glu-L-Lys-D-Ala-D-Ala). ATP + UDP-N-acetylmuramoyl-L-alanyl-gamma-D-glutamyl-L-lysine + D-Alanyl-D-alanine <=> ADP + Orthophosphate + UDPMurNAc(oyl-L-Ala-D-gamma-Glu-L-Lys-D-Ala-D-Ala) (R04573, EC 6.3.2.10). Catalysed by UDP-N-acetylmuramoyl-tripeptide--D-alanyl-D-alanine ligase: A7A1_1598.
* UDPMurNAc(oyl-L-Ala-D-gamma-Glu-L-Lys-D-Ala-D-Ala) <=> MurAc(oyl-L-Ala-D-gamma-Glu-L-Lys-D-Ala-D-Ala)-diphospho-undecaprenol. UDPMurNAc(oyl-L-Ala-D-gamma-Glu-L-Lys-D-Ala-D-Ala) + di-trans,poly-cis-Undecaprenyl phosphate <=> UMP + MurAc(oyl-L-Ala-D-gamma-Glu-L-Lys-D-Ala-D-Ala)-diphospho-undecaprenol (R05629, EC 2.7.8.13). Catalysed by phospho-N-acetylmuramoyl-pentapeptide-transferase: A7A1_0507.
* MurAc(oyl-L-Ala-D-gamma-Glu-L-Lys-D-Ala-D-Ala)-diphospho-undecaprenol <=> Undecaprenyl-diphospho-N-acetylmuramoyl-(N-acetylglucosamine)-L-alanyl-gamma-D-glutamyl-L-lysyl-D-alanyl-D-alanine. MurAc(oyl-L-Ala-D-gamma-Glu-L-Lys-D-Ala-D-Ala)-diphospho-undecaprenol + UDP-N-acetyl-alpha-D-glucosamine <=> Undecaprenyl-diphospho-N-acetylmuramoyl-(N-acetylglucosamine)-L-alanyl-gamma-D-glutamyl-L-lysyl-D-alanyl-D-alanine + UDP (R05662, EC 2.4.1.227). Catalysed by UDP-N-acetylglucosamine--N-acetylmuramyl-(pentapeptide) pyrophosphoryl-undecaprenol N-acetylglucosamine transferase: A7A1_0504.
* XTP <=> Xanthosine 5'-phosphate. XTP + H2O <=> Xanthosine 5'-phosphate + Diphosphate (R02720, EC 3.6.1.66). Catalysed by XTP/dITP diphosphohydrolase: A7A1_1585.
* Pantetheine <=> Pantetheine 4'-phosphate. ATP + Pantetheine <=> ADP + Pantetheine 4'-phosphate (R02971, EC 2.7.1.33). Catalysed by type I pantothenate kinase: A7A1_3668; type III pantothenate kinase: A7A1_0882.
* 3-Mercaptolactate <=> Mercaptopyruvate. 3-Mercaptolactate + NAD+ <=> Mercaptopyruvate + NADH + H+ (R03104, EC 1.1.1.27). Catalysed by L-lactate dehydrogenase: A7A1_1893.
* UDP-N-acetylmuramoyl-L-alanine <=> UDP-N-acetylmuramate. ATP + UDP-N-acetylmuramate + L-Alanine <=> ADP + Orthophosphate + UDP-N-acetylmuramoyl-L-alanine (R03193, EC 6.3.2.8). Catalysed by UDP-N-acetylmuramate--alanine ligase: A7A1_1695.
* O-Acetyl-L-homoserine <=> L-Cystathionine. O-Acetyl-L-homoserine + L-Cysteine <=> L-Cystathionine + Acetate (R03217, EC 2.5.1.48). Catalysed by cystathionine gamma-synthase: A7A1_3138.
* 4-Trimethylammoniobutanal <=> 4-Trimethylammoniobutanoate. 4-Trimethylammoniobutanal + NAD+ + H2O <=> 4-Trimethylammoniobutanoate + NADH + H+ (R03283, EC 1.2.1.3). Catalysed by aldehyde dehydrogenase (NAD+): A7A1_0215, A7A1_1956, A7A1_2044, A7A1_2801.
* 3-Hydroxyphenylacetate <=> 3,4-Dihydroxyphenylacetate. 3-Hydroxyphenylacetate + Oxygen + NADH + H+ <=> 3,4-Dihydroxyphenylacetate + NAD+ + H2O (R03299, EC 1.14.14.9). Catalysed by 4-hydroxyphenylacetate 3-monooxygenase: A7A1_2448.
* 2-Carboxy-2,5-dihydro-5-oxofuran-2-acetate <=> 2-Oxo-2,3-dihydrofuran-5-acetate. 2-Carboxy-2,5-dihydro-5-oxofuran-2-acetate <=> 2-Oxo-2,3-dihydrofuran-5-acetate + CO2 (R03470, EC 4.1.1.44). Catalysed by 4-carboxymuconolactone decarboxylase: A7A1_2082.
* 2',3'-Cyclic AMP <=> 3'-AMP. 2',3'-Cyclic AMP + H2O <=> 3'-AMP (R03537, EC 3.1.4.16). Catalysed by 2',3'-cyclic-nucleotide 2'-phosphodiesterase / 3'-nucleotidase / 5'-nucleotidase: A7A1_0633; 2',3'-cyclic-nucleotide 2'-phosphodiesterase: A7A1_3390.
* 3'-AMP <=> Adenosine. 3'-AMP + H2O <=> Adenosine + Orthophosphate (R01562, EC 3.1.3.6). Catalysed by 2',3'-cyclic-nucleotide 2'-phosphodiesterase / 3'-nucleotidase / 5'-nucleotidase: A7A1_0633.
* 2',3'-Cyclic UMP <=> 3'-UMP. 2',3'-Cyclic UMP + H2O <=> 3'-UMP (R03538, EC 3.1.4.16). Catalysed by 2',3'-cyclic-nucleotide 2'-phosphodiesterase / 3'-nucleotidase / 5'-nucleotidase: A7A1_0633; 2',3'-cyclic-nucleotide 2'-phosphodiesterase: A7A1_3390.
* 3'-UMP <=> Uridine. 3'-UMP + H2O <=> Uridine + Orthophosphate (R01877, EC 3.1.3.6). Catalysed by 2',3'-cyclic-nucleotide 2'-phosphodiesterase / 3'-nucleotidase / 5'-nucleotidase: A7A1_0633.
* Carbamate <=> Carbamoyl phosphate. ATP + Carbamate <=> ADP + Carbamoyl phosphate (R01395, EC 6.3.5.5). Catalysed by carbamoyl-phosphate synthase large subunit: A7A1_0473, A7A1_0941; carbamoyl-phosphate synthase small subunit: A7A1_0474, A7A1_0940.
* D-Allose 6-phosphate <=> D-Allulose 6-phosphate (R09030, EC 5.3.1.6). Catalysed by ribose 5-phosphate isomerase B: A7A1_1019.
* L-Selenocysteine <=> L-Alanine + Hydrogen selenide. L-Selenocysteine + Reduced acceptor <=> Hydrogen selenide + L-Alanine + Acceptor (R03599, EC 4.4.1.16). Catalysed by cysteine desulfurase / selenocysteine lyase: A7A1_2486.
* Phylloquinone <=> Phylloquinol. Phylloquinone + NADH + H+ <=> Phylloquinol + NAD+ (R03816, EC 1.6.5.2). Catalysed by NAD(P)H dehydrogenase (quinone): A7A1_3824; NAD(P)H dehydrogenase (quinone): A7A1_0840.
* Glutaminyl-tRNA <=> L-Glutamyl-tRNA(Gln). Glutaminyl-tRNA + L-Glutamate + Orthophosphate + ADP <=> L-Glutamyl-tRNA(Gln) + L-Glutamine + ATP + H2O (R03905, EC 6.3.5.7). Catalysed by aspartyl-tRNA(Asn)/glutamyl-tRNA(Gln) amidotransferase subunit A: A7A1_3133; aspartyl-tRNA(Asn)/glutamyl-tRNA(Gln) amidotransferase subunit B: A7A1_3134; aspartyl-tRNA(Asn)/glutamyl-tRNA(Gln) amidotransferase subunit C: A7A1_3132.
* L-Glutamyl-tRNA(Gln) <=> L-Glutamate. ATP + L-Glutamate + tRNA(Gln) <=> AMP + Diphosphate + L-Glutamyl-tRNA(Gln) (R03651, EC 6.1.1.24). Catalysed by nondiscriminating glutamyl-tRNA synthetase: A7A1_0114.
* 2',3'-Cyclic CMP <=> 3'-CMP. 2',3'-Cyclic CMP + H2O <=> 3'-CMP (R03929, EC 3.1.4.16). Catalysed by 2',3'-cyclic-nucleotide 2'-phosphodiesterase / 3'-nucleotidase / 5'-nucleotidase: A7A1_0633; 2',3'-cyclic-nucleotide 2'-phosphodiesterase: A7A1_3390.
* 3'-CMP <=> Cytidine. 3'-CMP + H2O <=> Cytidine + Orthophosphate (R02370, EC 3.1.3.6). Catalysed by 2',3'-cyclic-nucleotide 2'-phosphodiesterase / 3'-nucleotidase / 5'-nucleotidase: A7A1_0633.
* alpha-D-Galactosyl-(1->4)-beta-D-galactosyl-(1->4)-beta-D-glucosyl-(1<->1)-ceramide <=> Lactosylceramide. alpha-D-Galactosyl-(1->4)-beta-D-galactosyl-(1->4)-beta-D-glucosyl-(1<->1)-ceramide + H2O <=> D-Galactose + Lactosylceramide (R03618, EC 3.2.1.22). Catalysed by alpha-galactosidase: A7A1_1646; alpha-galactosidase: A7A1_2768.
* 2-Methylbut-2-enoyl-CoA <=> (S)-2-Methylbutanoyl-CoA. (S)-2-Methylbutanoyl-CoA + Acceptor <=> 2-Methylbut-2-enoyl-CoA + Reduced acceptor (R03172, EC 1.3.8.1). Catalysed by butyryl-CoA dehydrogenase: A7A1_2725.
* 5-Hydroxyindoleacetaldehyde <=> 5-Hydroxyindoleacetate. 5-Hydroxyindoleacetaldehyde + NAD+ + H2O <=> 5-Hydroxyindoleacetate + H+ + NADH (R04903, EC 1.2.1.3). Catalysed by aldehyde dehydrogenase (NAD+): A7A1_0215, A7A1_1956, A7A1_2044, A7A1_2801.
* L-Selenocysteine <=> L-Selenocystathionine. O-Phosphorylhomoserine + L-Selenocysteine <=> L-Selenocystathionine + Orthophosphate (R04944, EC 2.5.1.48). Catalysed by cystathionine gamma-synthase: A7A1_3138.
* L-Selenocystathionine <=> Selenohomocysteine. L-Selenocystathionine + H2O <=> Selenohomocysteine + Ammonia + Pyruvate (R04941, EC 4.4.1.13). Catalysed by cysteine-S-conjugate beta-lyase: A7A1_3139; cysteine-S-conjugate beta-lyase: A7A1_2256.
* Selenohomocysteine <=> L-Selenomethionine. Selenohomocysteine + 5-Methyltetrahydropteroyltri-L-glutamate <=> L-Selenomethionine + Tetrahydropteroyltri-L-glutamate (R09365, EC 2.1.1.13, 2.1.1.14). Catalysed by 5-methyltetrahydropteroyltriglutamate--homocysteine methyltransferase: A7A1_1462; methionine synthase / methylenetetrahydrofolate reductase (NADH): A7A1_0917.
* L-Selenomethionine <=> Selenomethionyl-tRNA(Met). ATP + L-Selenomethionine + tRNA(Met) <=> AMP + Diphosphate + Selenomethionyl-tRNA(Met) (R04773, EC 6.1.1.10). Catalysed by methionyl-tRNA synthetase: A7A1_1813.
* L-Selenocysteine <=> L-Selenocystathionine. O-Succinyl-L-homoserine + L-Selenocysteine <=> L-Selenocystathionine + Succinate (R04946, EC 2.5.1.48). Catalysed by cystathionine gamma-synthase: A7A1_3138.
* 2',3'-Cyclic GMP <=> Guanosine 3'-phosphate. 2',3'-Cyclic GMP + H2O <=> Guanosine 3'-phosphate (R05135, EC 3.1.4.16). Catalysed by 2',3'-cyclic-nucleotide 2'-phosphodiesterase / 3'-nucleotidase / 5'-nucleotidase: A7A1_0633; 2',3'-cyclic-nucleotide 2'-phosphodiesterase: A7A1_3390.
* Guanosine 3'-phosphate <=> Guanosine. Guanosine 3'-phosphate + H2O <=> Guanosine + Orthophosphate (R02148, EC 3.1.3.6). Catalysed by 2',3'-cyclic-nucleotide 2'-phosphodiesterase / 3'-nucleotidase / 5'-nucleotidase: A7A1_0633.
* trans-3-Chloroacrylic acid <=> trans-3-Chloroallyl aldehyde. trans-3-Chloroallyl aldehyde + H2O <=> trans-3-Chloroacrylic acid + 2 H+ (R05237, EC 1.2.1.3). Catalysed by aldehyde dehydrogenase (NAD+): A7A1_0215, A7A1_1956, A7A1_2044, A7A1_2801.
* trans-3-Chloroallyl aldehyde <=> trans-3-Chloro-2-propene-1-ol. trans-3-Chloro-2-propene-1-ol + NAD+ <=> trans-3-Chloroallyl aldehyde + NADH + H+ (R05233, EC 1.1.1.1). Catalysed by S-(hydroxymethyl)glutathione dehydrogenase / alcohol dehydrogenase: A7A1_0338.
* cis-3-Chloroacrylic acid <=> cis-3-Chloroallyl aldehyde. cis-3-Chloroallyl aldehyde + H2O <=> cis-3-Chloroacrylic acid + 2 H+ (R05238, EC 1.2.1.3). Catalysed by aldehyde dehydrogenase (NAD+): A7A1_0215, A7A1_1956, A7A1_2044, A7A1_2801.
* cis-3-Chloroallyl aldehyde <=> cis-3-Chloro-2-propene-1-ol. cis-3-Chloro-2-propene-1-ol + NAD+ <=> cis-3-Chloroallyl aldehyde + NADH + H+ (R05234, EC 1.1.1.1). Catalysed by S-(hydroxymethyl)glutathione dehydrogenase / alcohol dehydrogenase: A7A1_0338.
* Chloroacetic acid <=> Chloroacetaldehyde. Chloroacetaldehyde + NAD+ + H2O <=> Chloroacetic acid + NADH + H+ (R05286, EC 1.2.1.3). Catalysed by aldehyde dehydrogenase (NAD+): A7A1_0215, A7A1_1956, A7A1_2044, A7A1_2801.
* Chloroacetic acid <=> Glycolate. Chloroacetic acid + H2O <=> Glycolate + Hydrochloric acid (R05287, EC 3.8.1.2). Catalysed by 2-haloacid dehalogenase: A7A1_1776.
* 4-Chlorocatechol <=> 5-Chloro-2-hydroxymuconic semialdehyde. 4-Chlorocatechol + Oxygen <=> 5-Chloro-2-hydroxymuconic semialdehyde (R05406, EC 1.13.11.2). Catalysed by catechol 2,3-dioxygenase: A7A1_0594.
* D-Galactarate <=> 5-Dehydro-4-deoxy-D-glucarate. D-Galactarate <=> 5-Dehydro-4-deoxy-D-glucarate + H2O (R05608, EC 4.2.1.42). Catalysed by galactarate dehydratase: A7A1_1949.
* (R,R)-Tartaric acid <=> 2-Hydroxy-3-oxosuccinate. (R,R)-Tartaric acid + NAD+ <=> 2-Hydroxy-3-oxosuccinate + NADH + H+ (R06180, EC 1.1.1.93). Catalysed by tartrate dehydrogenase/decarboxylase / D-malate dehydrogenase: A7A1_3078.
* (R)-Lipoate <=> Lipoyl-AMP. ATP + (R)-Lipoate <=> Diphosphate + Lipoyl-AMP (R07770, EC 6.3.1.20). Catalysed by lipoate---protein ligase: A7A1_3709.
* 1D-chiro-Inositol <=> 1-Keto-D-chiro-inositol. 1D-chiro-Inositol + NAD+ <=> 1-Keto-D-chiro-inositol + NADH + H+ (R09951, EC 1.1.1.369). Catalysed by myo-inositol 2-dehydrogenase / D-chiro-inositol 1-dehydrogenase: A7A1_0419, A7A1_1972.
* 1-Keto-D-chiro-inositol <=> 2,4,6/3,5-Pentahydroxycyclohexanone (R09952, EC 5.3.99.11). Catalysed by 2-keto-myo-inositol isomerase: A7A1_1974.
* scyllo-Inositol <=> 2,4,6/3,5-Pentahydroxycyclohexanone. scyllo-Inositol + NAD+ <=> 2,4,6/3,5-Pentahydroxycyclohexanone + NADH + H+ (R09953, EC 1.1.1.370). Catalysed by scyllo-inositol 2-dehydrogenase (NAD+): A7A1_0901.
* scyllo-Inositol <=> 2,4,6/3,5-Pentahydroxycyclohexanone. scyllo-Inositol + NADP+ <=> 2,4,6/3,5-Pentahydroxycyclohexanone + NADPH + H+ (R09954, EC 1.1.1.371, 1.1.1.-). Catalysed by scyllo-inositol 2-dehydrogenase (NADP+): A7A1_2571; scyllo-inositol 2-dehydrogenase (NADP+): A7A1_2228.
* (S)-2-Aminobutanoate <=> 2-Oxobutanoate. (S)-2-Aminobutanoate + 2-Oxoglutarate <=> 2-Oxobutanoate + L-Glutamate (R10991, EC 2.6.1.42). Catalysed by branched-chain amino acid aminotransferase: A7A1_2072, A7A1_3243.
* (R)-Lipoate <=> Enzyme N6-(lipoyl)lysine. ATP + (R)-Lipoate + [Lipoyl-carrier protein]-L-lysine <=> Protein N6-(lipoyl)lysine + AMP + Diphosphate (R11143, EC 6.3.1.20). Catalysed by lipoate---protein ligase: A7A1_3709.
* Isomaltose <=> D-Glucose. Isomaltose + H2O <=> alpha-D-Glucose + D-Glucose (R01718, EC 3.2.1.10). Catalysed by oligo-1,6-glucosidase: A7A1_1914, A7A1_2676.
* Oxamate <=> Oxalate. Oxamate + H2O <=> Oxalate + Ammonia (R11617, EC 3.5.1.126). Catalysed by oxamate amidohydrolase: A7A1_1107.
* Acyl-[acyl-carrier protein] <=> Acyl phosphate. Acyl-[acyl-carrier protein] + Orthophosphate <=> Acyl phosphate + Acyl-carrier protein (R12240, EC 2.3.1.274). Catalysed by phosphate acyltransferase: A7A1_3496.
* (R)-Lipoate <=> Lipoylprotein. ATP + (R)-Lipoate + Glycine cleavage system H <=> Lipoylprotein + AMP + Diphosphate (R12433, EC 6.3.1.20). Catalysed by lipoate---protein ligase: A7A1_3709.
* Dihydrolipoate <=> Dihydrolipoyl-AMP. ATP + Dihydrolipoate <=> Dihydrolipoyl-AMP + Diphosphate (R12434). Catalysed by lipoate---protein ligase: A7A1_3709.
* Acyl-[acyl-carrier protein] + Malonyl-[acyl-carrier protein] <=> 3-Oxoacyl-[acyl-carrier protein] + CO2 + Acyl-carrier protein (R02768, EC 2.3.1.179). Catalysed by 3-oxoacyl-[acyl-carrier-protein] synthase II: A7A1_0951.

[Other genes on the map]
* A7A1_1024: ATP synthase a chain [K02108]
* A7A1_1026: ATP synthase B chain [K02109]
* A7A1_1025: ATP synthase C chain [K02110]
* A7A1_1028: ATP synthase subunit alpha [K02111; EC 7.1.2.2, 7.2.2.1]
* A7A1_1030: ATP synthase subunit beta [K02112; EC 7.1.2.2, 7.2.2.1]
* A7A1_1027: ATP synthase delta chain [K02113]
* A7A1_1031: ATP synthase epsilon chain [K02114]
* A7A1_1029: ATP synthase gamma chain [K02115]
* A7A1_0536: Cytochrome c oxidase subunit 1 (Cytochrome c oxidas polypeptide I; Cytochrome aa3 subunit 1) [K02274; EC 7.1.1.9]
* A7A1_0537: Cytochrome c oxidase subunit 2 precursor [K02275; EC 7.1.1.9]
* A7A1_0535: Cytochrome c oxidase subunit 3 (Cytochrome c oxidas polypeptide III; Cytochrome aa3 subunit 3) [K02276; EC 7.1.1.9]
* A7A1_0534: Cytochrome c oxidase subunit 4B [K02277; EC 7.1.1.9]
* A7A1_2723: Glucosamine-6-phosphate deaminase 1 [K02564; EC 3.5.99.6]
* A7A1_3246: Glucosamine-6-phosphate deaminase [K02564; EC 3.5.99.6]
* A7A1_0238: NADH dehydrogenase-like protein YjlD [K03885; EC 1.6.5.9]
* A7A1_2322: Hypothetical protein YumB [K03885; EC 1.6.5.9]
* A7A1_2945: Menaquinol-cytochrome c reductase iron-sulfur subunit [K03886; EC 7.1.1.8]
* A7A1_2944: Menaquinol-cytochrome c reductase cytochrome b subunit [K03887; EC 7.1.1.8]
* A7A1_2943: Menaquinol-cytochrome c reductase cytochrome b/c subunit [K03888; EC 7.1.1.8]
* A7A1_2921: Penicillin-binding protein 1A/1B [K05366; EC 2.4.99.28, 3.4.16.4]
* A7A1_1225: D-alanyl-D-alanine carboxypeptidase precursor [K07258; EC 3.4.16.4]
* A7A1_3008: Penicillin-binding protein 5 [K07258; EC 3.4.16.4]
* A7A1_3042: Penicillin-binding protein DacF [K07258; EC 3.4.16.4]
* A7A1_2417: Penicillin-binding protein [K07259; EC 3.4.16.4, 3.4.21.-]
* A7A1_2833: Carboxypeptidase YodJ [K07260; EC 3.4.17.14]
* A7A1_0509: Sporulation protein SpoVD [K08384]
* A7A1_0510: Penicillin-binding protein 2B [K08724]
* A7A1_2261: Penicillin-binding protein 4 [K18770; EC 2.4.99.28, 3.4.16.4]
* A7A1_0170: Hypothetical protein YwhE [K21464; EC 2.4.99.28, 3.4.16.4]
* A7A1_3541: Hypothetical protein YqgF [K21465]
* A7A1_1544: Hypothetical protein YkuA [K21466]
* A7A1_1566: Hypothetical protein YbbE [K21469; EC 3.4.16.4]
* A7A1_0324: hypothetical protein YisK [K29029; EC 5.3.2.2]

[Modules complete in this genome]
* Valine/isoleucine biosynthesis, pyruvate => valine / 2-oxobutanoate => isoleucine (M00019)
* Serine biosynthesis, glycerate-3P => serine (M00020)
* Cysteine biosynthesis, serine => cysteine (M00021)
* Shikimate pathway, phosphoenolpyruvate + erythrose-4P => chorismate (M00022)
* Riboflavin biosynthesis, plants and bacteria, GTP => riboflavin/FMN/FAD (M00125)
* Tetrahydrofolate biosynthesis, GTP => THF (M00126)
* C10-C20 isoprenoid biosynthesis, bacteria (M00364)
* Histidine biosynthesis, PRPP => histidine (M00026)
* Ornithine biosynthesis, glutamate => ornithine (M00028)
* De novo purine biosynthesis, PRPP + glutamine => IMP (M00048)
* Adenine ribonucleotide biosynthesis, IMP => ADP,ATP (M00049)
* Guanine ribonucleotide biosynthesis, IMP => GDP,GTP (M00050)
* Pyrimidine ribonucleotide biosynthesis, UMP => UDP/UTP,CDP/CTP (M00052)
* Deoxyribonucleotide biosynthesis, ADP/GDP/CDP/UDP => dATP/dGTP/dCTP/dUTP (M00053)
* Methionine salvage pathway (M00034)
* beta-Oxidation, acyl-CoA synthesis (M00086)
* Polyamine biosynthesis, arginine => agmatine => putrescine => spermidine (M00133)
* Formaldehyde assimilation, ribulose monophosphate pathway (M00345)
* Citrate cycle, first carbon oxidation, oxaloacetate => 2-oxoglutarate (M00010)
* Citrate cycle, second carbon oxidation, 2-oxoglutarate => oxaloacetate (M00011)
* Glycolysis, core module involving three-carbon compounds (M00002)
* Gluconeogenesis, oxaloacetate => fructose-6P (M00003)
* Pentose phosphate pathway (Pentose phosphate cycle) (M00004)
* Pentose phosphate pathway, oxidative phase, glucose-6P => ribulose-5P (M00006)
* Glycolysis (Embden-Meyerhof pathway), glucose => pyruvate (M00001)
* NAD biosynthesis, aspartate => quinolinate => NAD (M00115)
* Menaquinone biosynthesis, chorismate (+ polyprenyl-PP) => menaquinol (M00116)
* Pantothenate biosynthesis, valine/L-aspartate => pantothenate (M00119)
* Pentose phosphate pathway, non-oxidative phase, fructose-6P => ribose-5P (M00007)
* Citrate cycle (TCA cycle, Krebs cycle) (M00009)
* Proline biosynthesis, glutamate => proline (M00015)
* Methionine biosynthesis, aspartate => homoserine => methionine (M00017)
* Threonine biosynthesis, aspartate => homoserine => threonine (M00018)
* Coenzyme A biosynthesis, pantothenate => CoA (M00120)
* Biotin biosynthesis, pimeloyl-ACP/CoA => biotin (M00123)
* C5 isoprenoid biosynthesis, non-mevalonate pathway (M00096)
* Assimilatory sulfate reduction, sulfate => H2S (M00176)
* Cytochrome bc1 complex respiratory unit (M00151)
* Cytochrome c oxidase, prokaryotes (M00155)
* UDP-Glc biosynthesis, Glc => UDP-Glc (M00549)
* Betaine biosynthesis, choline => betaine (M00555)
* Glycine cleavage system (M00621)
* Galactose degradation, Leloir pathway, galactose => alpha-D-glucose-1P (M00632)
* Cytochrome aa3-600 menaquinol oxidase (M00416)
* Assimilatory nitrate reduction, nitrate => ammonia (M00531)
* UDP-Gal biosynthesis, Gal => UDP-Gal (M00554)
* Isoleucine biosynthesis, threonine => 2-oxobutanoate => isoleucine (M00570)
* Galacturonate degradation, bacteria, galacturonate => pyruvate + glyceraldehyde-3P (M00631)
* F-type ATPase, prokaryotes and chloroplasts (M00157)
* Biotin biosynthesis, BioI pathway, long-chain-acyl-ACP => pimeloyl-ACP => biotin (M00573)
* Biotin biosynthesis, BioW pathway, pimelate => pimeloyl-CoA => biotin (M00577)
* Phosphate acetyltransferase-acetate kinase pathway, acetyl-CoA => acetate (M00579)
* Leucine biosynthesis, 2-oxoisovalerate => 2-oxoisocaproate (M00432)
* Fatty acid biosynthesis, initiation (M00082)
* Fatty acid biosynthesis, elongation (M00083)
* Pyruvate oxidation, pyruvate => acetyl-CoA (M00307)
* Cysteine biosynthesis, methionine => cysteine (M00609)
* Phosphatidylethanolamine (PE) biosynthesis, PA => PS => PE (M00093)
* Arginine biosynthesis, ornithine => arginine (M00844)
* Siroheme biosynthesis, glutamyl-tRNA => siroheme (M00846)
* dTDP-L-Rha biosynthesis, Glc-1P => dTDP-L-Rha (M00793)
* Kanosamine biosynthesis, glucose-6P => kanosamine (M00877)
* Bacilysin biosynthesis, prephenate => bacilysin (M00787)
* Glycogen biosynthesis, glucose-1P => glycogen/starch (M00854)
* Lipoic acid biosynthesis, animals and bacteria, octanoyl-ACP => dihydrolipoyl-H => dihydrolipoyl-E2 (M00883)
* Molybdenum cofactor biosynthesis, GTP => molybdenum cofactor (M00880)
* Pyrimidine deoxyribonucleotide biosynthesis, UDP => dTTP (M00938)
* Proline degradation, proline => glutamate (M00970)
* Proline metabolism (M00972)
* Guanine ribonucleotide degradation, GMP => Urate (M00959)
* Adenine ribonucleotide degradation, AMP => Urate (M00958)
* Pyridoxal phosphate biosynthesis, R5P + glyceraldehyde-3P + glutamine => pyridoxal-P (M00916)
* Thiamine salvage pathway, HMP/HET => TMP (M00899)
* PreQ1 biosynthesis, GTP => 7-Aminomethyl-7-deazaguanine (M00988)
* Methylcitrate cycle (M00982)

[Related pathways]
* Glycolysis / Gluconeogenesis; Citrate cycle (TCA cycle); Pentose phosphate pathway; Pentose and glucuronate interconversions; Fructose and mannose metabolism; Galactose metabolism; Ascorbate and aldarate metabolism; Fatty acid biosynthesis; Fatty acid degradation; Mycolic acid biosynthesis; Ubiquinone and other terpenoid-quinone biosynthesis; Oxidative phosphorylation; Arginine biosynthesis; Purine metabolism; Pyrimidine metabolism; Alanine, aspartate and glutamate metabolism; Glycine, serine and threonine metabolism; Monobactam biosynthesis; Cysteine and methionine metabolism; Valine, leucine and isoleucine degradation; Valine, leucine and isoleucine biosynthesis; Lysine biosynthesis; Lysine degradation; Penicillin and cephalosporin biosynthesis; Arginine and proline metabolism; Carbapenem biosynthesis; Histidine metabolism; Tyrosine metabolism; Phenylalanine metabolism; Chlorocyclohexane and chlorobenzene degradation; Benzoate degradation; Tryptophan metabolism; Phenylalanine, tyrosine and tryptophan biosynthesis; Novobiocin biosynthesis; beta-Alanine metabolism; Taurine and hypotaurine metabolism; Selenocompound metabolism; Cyanoamino acid metabolism; D-Amino acid metabolism; Glutathione metabolism; Starch and sucrose metabolism; Other glycan degradation; Amino sugar and nucleotide sugar metabolism; Streptomycin biosynthesis; Polyketide sugar unit biosynthesis; Acarbose and validamycin biosynthesis; Biosynthesis of various nucleotide sugars; O-Antigen repeat unit biosynthesis; Exopolysaccharide biosynthesis; Peptidoglycan biosynthesis; Teichoic acid biosynthesis; Glycerolipid metabolism; Inositol phosphate metabolism; Glycerophospholipid metabolism; alpha-Linolenic acid metabolism; Sphingolipid metabolism; Pyruvate metabolism; Xylene degradation; Chloroalkane and chloroalkene degradation; Naphthalene degradation; Aminobenzoate degradation; Glyoxylate and dicarboxylate metabolism; Propanoate metabolism; Butanoate metabolism; C5-Branched dibasic acid metabolism; One carbon pool by folate; Methane metabolism; Carbon fixation by Calvin cycle; Other carbon fixation pathways; Thiamine metabolism; Riboflavin metabolism; Vitamin B6 metabolism; Nicotinate and nicotinamide metabolism; Pantothenate and CoA biosynthesis; Biotin metabolism; Lipoic acid metabolism; Folate biosynthesis; Porphyrin metabolism; Terpenoid backbone biosynthesis; Carotenoid biosynthesis; Pinene, camphor and geraniol degradation; Nitrogen metabolism; Sulfur metabolism; Steroid degradation; Biosynthesis of various antibiotics; Biosynthesis of various plant secondary metabolites; Biosynthesis of siderophore group nonribosomal peptides
